Metabolic pathways - Thermococcus argininiproducens (part 2 of 3)
KEGG pathway thei01100
Organism: Thermococcus argininiproducens (Prokaryotes > Archaea > Methanobacteriota > Thermococcus)
The steps and any description are KEGG's general ones. This genome's genes are matched to them by orthology.

## Formaldehyde assimilation, serine pathway (module M00346, partly present)
Step 1: Glycine <=> L-Serine. 5,10-Methylenetetrahydrofolate + Glycine + H2O <=> Tetrahydrofolate + L-Serine (R00945, EC 2.1.2.1). Catalysed by glycine hydroxymethyltransferase: K1720_06240.
Step 2: L-Serine <=> Hydroxypyruvate. Reaction R00588. No gene is listed for this step.
Step 3: Hydroxypyruvate <=> D-Glycerate. D-Glycerate + NAD+ <=> Hydroxypyruvate + NADH + H+ (R01388, EC 1.1.1.26). Catalysed by glyoxylate reductase: K1720_08200, K1720_09510.
Step 4: D-Glycerate <=> 2-Phospho-D-glycerate. D-Glycerate + ATP <=> 2-Phospho-D-glycerate + ADP (R08572, EC 2.7.1.165). Catalysed by glycerate 2-kinase: K1720_00650.
Step 5: 2-Phospho-D-glycerate <=> Phosphoenolpyruvate. Reaction R00658 (K1720_04795, eno), as in step 9 of module M00001.
Step 6: Phosphoenolpyruvate <=> Oxaloacetate. Reaction R00345 (K1720_07485), as in step 1 of module M00168.
Step 7: Oxaloacetate <=> (S)-Malate. Reaction R00342 (K1720_00795), as in step 2 of module M00168.
Step 8: (S)-Malate <=> L-Malyl-CoA. Reaction R01256. No gene is listed for this step.
Step 9: L-Malyl-CoA <=> Glyoxylate. Reaction R00473. No gene is listed for this step.
Step 10: Glyoxylate <=> Glycine. Reaction R00588. No gene is listed for this step.

## Lysine biosynthesis, mediated by LysW, 2-aminoadipate => lysine (module M00031, partly present)
Step 1: L-2-Aminoadipate <=> LysW-gamma-L-alpha-aminoadipate. L-2-Aminoadipate + alpha-Aminoadipate carrier protein LysW + ATP <=> LysW-gamma-L-alpha-aminoadipate + ADP + Orthophosphate (R09775, EC 6.3.2.43). Catalysed by alpha-aminoadipate-LysW ligase/glutamate-LysW ligase: lysX (K1720_00615).
Step 2: LysW-gamma-L-alpha-aminoadipate <=> LysW-gamma-L-alpha-aminoadipyl 6-phosphate. LysW-gamma-L-alpha-aminoadipate + ATP <=> LysW-gamma-L-alpha-aminoadipyl 6-phosphate + ADP (R09776, EC 2.7.2.17). Catalysed by [amino group carrier protein]-L-2-aminoadipate/L-glutamate 6-kinase: K1720_00625.
Step 3: LysW-gamma-L-alpha-aminoadipyl 6-phosphate <=> LysW-gamma-L-alpha-aminoadipate 6-semialdehyde. LysW-gamma-L-alpha-aminoadipyl 6-phosphate + NADPH + H+ <=> LysW-gamma-L-alpha-aminoadipate 6-semialdehyde + NADP+ + Orthophosphate (R09777, EC 1.2.1.103). Catalysed by [amino group carrier protein]-6-phospho-L-2-aminoadipate/5-phospho-L-glutamate reductase: argC (K1720_00620).
Step 4: LysW-gamma-L-alpha-aminoadipate 6-semialdehyde <=> LysW-gamma-L-lysine. LysW-gamma-L-alpha-aminoadipate 6-semialdehyde + L-Glutamate <=> LysW-gamma-L-lysine + 2-Oxoglutarate (R09778, EC 2.6.1.118). Catalysed by [amino-group carrier protein]-gamma-(L-lysyl/L-ornithyl)-L-glutamate aminotransferase: K1720_00630.
Step 5: LysW-gamma-L-lysine <=> L-Lysine. LysW-gamma-L-lysine + H2O <=> L-Lysine + alpha-Aminoadipate carrier protein LysW (R09779, EC 3.5.1.130). Catalysed by [amino group carrier protein]-lysine/ornithine hydrolase: K1720_00635.

## Thiamine biosynthesis, prokaryotes, AIR (+ DXP/tyrosine) => TMP/TPP (module M00127, partly present)
Step 1: Sulfur-carrier protein <=> Adenylyl-[sulfur-carrier protein]. Reaction R07459. No gene is listed for this step.
Step 2: Adenylyl-[sulfur-carrier protein] <=> Thiocarboxy-[sulfur-carrier protein]. [Enzyme]-S-sulfanylcysteine + Adenylyl-[sulfur-carrier protein] + Reduced acceptor <=> AMP + Thiocarboxy-[sulfur-carrier protein] + [Enzyme]-cysteine + Acceptor (R07461, EC 2.8.1.4). Catalysed by tRNA uracil 4-sulfurtransferase: thiI (K1720_01450).
Step 3: New starting compound: L-Tyrosine <=> Iminoglycine. Reaction R10246. No gene is listed for this step.
Step 4: 1-Deoxy-D-xylulose 5-phosphate + Iminoglycine + Thiocarboxy-[sulfur-carrier protein] <=> 2-[(2R,5Z)-2-Carboxy-4-methylthiazol-5(2H)-ylidene]ethyl phosphate. Reaction R10247. No gene is listed for this step.
Step 5: 2-[(2R,5Z)-2-Carboxy-4-methylthiazol-5(2H)-ylidene]ethyl phosphate <=> 2-(2-Carboxy-4-methylthiazol-5-yl)ethyl phosphate. Reaction R09977. No gene is listed for this step.
Step 6: New starting compound: Aminoimidazole ribotide <=> 4-Amino-2-methyl-5-(phosphooxymethyl)pyrimidine. Aminoimidazole ribotide + S-Adenosyl-L-methionine <=> 4-Amino-2-methyl-5-(phosphooxymethyl)pyrimidine + 5'-Deoxyadenosine + L-Methionine + Formate + CO (R03472, EC 4.1.99.17). Catalysed by phosphomethylpyrimidine synthase: thiC (K1720_03320).
Step 7: 4-Amino-2-methyl-5-(phosphooxymethyl)pyrimidine <=> 4-Amino-5-hydroxymethyl-2-methylpyrimidine diphosphate. Reaction R04509 (K1720_05435), as in step 3 of module M00899.
Step 8: 4-Amino-5-hydroxymethyl-2-methylpyrimidine diphosphate + 2-(2-Carboxy-4-methylthiazol-5-yl)ethyl phosphate <=> Thiamin monophosphate. 4-Amino-5-hydroxymethyl-2-methylpyrimidine diphosphate + 2-(2-Carboxy-4-methylthiazol-5-yl)ethyl phosphate <=> Thiamin monophosphate + Diphosphate + CO2 (R10712, EC 2.5.1.3). Catalysed by thiamine-phosphate pyrophosphorylase: thiE; hydroxymethylpyrimidine kinase / phosphomethylpyrimidine kinase / thiamine-phosphate diphosphorylase: K1720_05435.
Step 9: Thiamin monophosphate <=> Thiamin diphosphate. ATP + Thiamin monophosphate <=> ADP + Thiamin diphosphate (R00617, EC 2.7.4.16). Catalysed by thiamine-monophosphate kinase: K1720_06020.

## NAD biosynthesis, aspartate => quinolinate => NAD (module M00115, partly present)
Step 1: L-Aspartate <=> Iminoaspartate. L-Aspartate + Oxygen <=> Iminoaspartate + Hydrogen peroxide (R00481, EC 1.4.3.16). Catalysed by L-aspartate oxidase: K1720_03340.
Step 2: Iminoaspartate <=> Quinolinate. Quinolinate + 2 H2O + Orthophosphate <=> Iminoaspartate + Glycerone phosphate (R04292, EC 2.5.1.72). Catalysed by quinolinate synthase: nadA (K1720_03335).
Step 3: Quinolinate <=> Nicotinate D-ribonucleotide. Nicotinate D-ribonucleotide + Diphosphate + CO2 <=> Quinolinate + 5-Phospho-alpha-D-ribose 1-diphosphate (R03348, EC 2.4.2.19). Catalysed by nicotinate-nucleotide pyrophosphorylase (carboxylating): nadC (K1720_03330).
Step 4: Nicotinate D-ribonucleotide <=> Deamino-NAD+. ATP + Nicotinate D-ribonucleotide <=> Diphosphate + Deamino-NAD+ (R03005, EC 2.7.7.1). Catalysed by nicotinamide-nucleotide adenylyltransferase: K1720_08540.
Step 5: Deamino-NAD+ <=> NAD+. ATP + Deamino-NAD+ + Ammonia <=> AMP + Diphosphate + NAD+ (R00189, EC 6.3.1.5). Catalysed by NAD+ synthase: K1720_01605.

## Ornithine biosynthesis, mediated by LysW, glutamate => ornithine (module M00763, partly present)
Step 1: L-Glutamate <=> LysW-L-glutamate. L-Glutamate + alpha-Aminoadipate carrier protein LysW + ATP <=> LysW-L-glutamate + ADP + Orthophosphate (R10929, EC 6.3.2.60). Catalysed by alpha-aminoadipate-LysW ligase/glutamate-LysW ligase: lysX.
Step 2: LysW-L-glutamate <=> LysW-L-glutamyl 5-phosphate. LysW-L-glutamate + ATP <=> LysW-L-glutamyl 5-phosphate + ADP (R10930, EC 2.7.2.19). Catalysed by [amino group carrier protein]-L-2-aminoadipate/L-glutamate 6-kinase: K1720_00625.
Step 3: LysW-L-glutamyl 5-phosphate <=> LysW-L-glutamate 5-semialdehyde. LysW-L-glutamyl 5-phosphate + NADPH + H+ <=> LysW-L-glutamate 5-semialdehyde + NADP+ + Orthophosphate (R10931, EC 1.2.1.106). Catalysed by [amino group carrier protein]-6-phospho-L-2-aminoadipate/5-phospho-L-glutamate reductase: argC.
Step 4: LysW-L-glutamate 5-semialdehyde <=> LysW-L-ornithine. LysW-L-glutamate 5-semialdehyde + L-Glutamate <=> LysW-L-ornithine + 2-Oxoglutarate (R10932, EC 2.6.1.-). Catalysed by [amino-group carrier protein]-gamma-(L-lysyl/L-ornithyl)-L-glutamate aminotransferase: K1720_00630.
Step 5: LysW-L-ornithine <=> L-Ornithine. LysW-L-ornithine + H2O <=> L-Ornithine + alpha-Aminoadipate carrier protein LysW (R10933, EC 3.5.1.132). Catalysed by [amino group carrier protein]-lysine/ornithine hydrolase: K1720_00635.

## Pyrimidine deoxyribonucleotide biosynthesis, UDP => dTTP (module M00938, partly present)
Step 1: UDP <=> dUDP. Reaction R02018 (K1720_08800), as in step 7 of module M00053.
Step 2: dUDP <=> dUTP. Reaction R02331 (ndk), as in step 8 of module M00053.
Step 3: dUTP <=> dUMP. Reaction R02100. No gene is listed for this step.
Step 4: dUMP <=> dTMP. 5,10-Methylenetetrahydrofolate + dUMP + NADPH + H+ <=> Tetrahydrofolate + dTMP + NADP+ (R06613, EC 2.1.1.148). Catalysed by thymidylate synthase (FAD): thyX (K1720_00045).
Step 5: dTMP <=> dTDP. ATP + dTMP <=> ADP + dTDP (R02094, EC 2.7.4.9). Catalysed by dTMP kinase: tmk (K1720_03810).
Step 6: dTDP <=> dTTP. ATP + dTDP <=> ADP + dTTP (R02093, EC 2.7.4.6). Catalysed by nucleoside-diphosphate kinase: ndk.

## Guanine ribonucleotide biosynthesis, IMP => GDP,GTP (module M00050, partly present)
Step 1: IMP <=> Xanthosine 5'-phosphate. IMP + NAD+ + H2O <=> Xanthosine 5'-phosphate + NADH + H+ (R01130, EC 1.1.1.205). Catalysed by IMP dehydrogenase: guaB (K1720_03310).
Step 2: Xanthosine 5'-phosphate <=> GMP. ATP + Xanthosine 5'-phosphate + Ammonia <=> AMP + Diphosphate + GMP (R01230, EC 6.3.5.2). Catalysed by GMP synthase (glutamine-hydrolysing): K1720_03290, guaA (K1720_03305). Alternatively: ATP + Xanthosine 5'-phosphate + L-Glutamine + H2O <=> AMP + Diphosphate + GMP + L-Glutamate (R01231, EC 6.3.5.2). Catalysed by GMP synthase (glutamine-hydrolysing): K1720_03290, guaA.
Step 3: GMP <=> GDP. Reaction R00332. No gene is listed for this step.
Step 4: GDP <=> GTP. ATP + GDP <=> ADP + GTP (R00330, EC 2.7.4.6). Catalysed by nucleoside-diphosphate kinase: ndk.

## Methionine degradation (module M00035, partly present)
Step 1: L-Methionine <=> S-Adenosyl-L-methionine. Orthophosphate + Diphosphate + S-Adenosyl-L-methionine <=> ATP + L-Methionine + H2O (R00177, EC 2.5.1.6). Catalysed by S-adenosylmethionine synthetase: K1720_08060.
Step 2: S-Adenosyl-L-methionine <=> S-Adenosyl-L-homocysteine. Reaction R04858. No gene is listed for this step.
Step 3: S-Adenosyl-L-homocysteine <=> L-Homocysteine. S-Adenosyl-L-homocysteine + H2O <=> Adenosine + L-Homocysteine (R00192, EC 3.13.2.1). Catalysed by adenosylhomocysteinase: K1720_06440.
Step 4: L-Serine + L-Homocysteine <=> L-Cystathionine. Reaction R01290 (K1720_01260), as in step 1 of module M00338.

## Assimilatory sulfate reduction, sulfate => H2S (module M00176, partly present)
Step 1: Sulfate <=> Adenylyl sulfate. ATP + Sulfate <=> Diphosphate + Adenylyl sulfate (R00529, EC 2.7.7.4). Catalysed by sulfate adenylyltransferase: sat (K1720_02910).
Step 2: Adenylyl sulfate <=> 3'-Phosphoadenylyl sulfate. ATP + Adenylyl sulfate <=> ADP + 3'-Phosphoadenylyl sulfate (R00509, EC 2.7.1.25). Catalysed by adenylylsulfate kinase: cysC (K1720_02925).
Step 3: 3'-Phosphoadenylyl sulfate <=> Sulfite. Thioredoxin + 3'-Phosphoadenylyl sulfate <=> Thioredoxin disulfide + Sulfite + Adenosine 3',5'-bisphosphate (R02021, EC 1.8.4.8). Catalysed by phosphoadenosine phosphosulfate reductase: K1720_08610.
Step 4: Sulfite <=> Hydrogen sulfide. Reaction R00858 or R00859. No gene is listed for this step.

## Glycine cleavage system (module M00621, partly present)
Step 1: Glycine + Lipoylprotein <=> [Protein]-S8-aminomethyldihydrolipoyllysine + CO2 (R03425, EC 1.4.4.2). Catalysed by glycine cleavage system P protein (glycine dehydrogenase) subunit 1: gcvPA (K1720_07845); glycine cleavage system P protein (glycine dehydrogenase) subunit 2: gcvPB (K1720_07840).
Step 2: [Protein]-S8-aminomethyldihydrolipoyllysine + Tetrahydrofolate <=> Dihydrolipoylprotein + 5,10-Methylenetetrahydrofolate + Ammonia (R04125, EC 2.1.2.10). Catalysed by glycine cleavage system T protein (aminomethyltransferase): gcvT (K1720_06450).
Step 3: Dihydrolipoylprotein <=> Lipoylprotein. Reaction R03815. No gene is listed for this step.
Step 4: From the substrate of step 2: Glycine + Tetrahydrofolate <=> Ammonia + 5,10-Methylenetetrahydrofolate. Glycine + Tetrahydrofolate + NAD+ <=> 5,10-Methylenetetrahydrofolate + Ammonia + CO2 + NADH + H+ (R01221, EC 1.4.1.27). Catalysed by glycine cleavage system P protein (glycine dehydrogenase) subunit 1: gcvPA; glycine cleavage system P protein (glycine dehydrogenase) subunit 2: gcvPB; glycine cleavage system T protein (aminomethyltransferase): gcvT; glycine cleavage system H protein: gcvH (K1720_04395).

## Glycogen biosynthesis, glucose-1P => glycogen/starch (module M00854, partly present)
Step 1: D-Glucose 1-phosphate <=> UDP-glucose. Reaction R00289. No gene is listed for this step.
Step 2: UDP-glucose <=> Amylose. UDP-glucose + Amylose <=> UDP + Amylose (R00292, EC 2.4.1.242). Catalysed by glycogen synthase: K1720_01760.
Step 3: From the substrate of step 1: D-Glucose 1-phosphate <=> ADP-glucose. Reaction R00948. No gene is listed for this step.
Step 4: ADP-glucose <=> Amylose. ADP-glucose + Amylose <=> ADP + Amylose (R02421, EC 2.4.1.242). Catalysed by glycogen synthase: K1720_01760.
Step 5: Amylose <=> Starch (R02110, EC 2.4.1.18). Catalysed by 1,4-alpha-glucan branching enzyme: K1720_08705.

## UDP-GalNAc biosynthesis, Fru-6P => UDP-GalNAc (module M01002, partly present)
Step 1: D-Fructose 6-phosphate <=> D-Glucosamine 6-phosphate. Reaction R00768 (glmS), as in step 1 of module M00909.
Step 2: D-Glucosamine 6-phosphate <=> D-Galactosamine 6-phosphate. Reaction R12220. No gene is listed for this step.
Step 3: D-Galactosamine 6-phosphate <=> alpha-D-Galactosamine 1-phosphate. Reaction R12221. No gene is listed for this step.
Step 4: alpha-D-Galactosamine 1-phosphate <=> N-Acetyl-alpha-D-galactosamine 1-phosphate. Acetyl-CoA + alpha-D-Galactosamine 1-phosphate <=> CoA + N-Acetyl-alpha-D-galactosamine 1-phosphate (R12242, EC 2.3.1.276). Catalysed by UDP-N-acetylglucosamine diphosphorylase / glucose-1-phosphate thymidylyltransferase / UDP-N-acetylgalactosamine diphosphorylase / glucosamine-1-phosphate N-acetyltransferase / galactosamine-1-phosphate N-acetyltransferase: K1720_09670.
Step 5: N-Acetyl-alpha-D-galactosamine 1-phosphate <=> UDP-N-acetyl-D-galactosamine. UTP + N-Acetyl-alpha-D-galactosamine 1-phosphate <=> Diphosphate + UDP-N-acetyl-D-galactosamine (R10183, EC 2.7.7.83). Catalysed by UDP-N-acetylglucosamine diphosphorylase / glucose-1-phosphate thymidylyltransferase / UDP-N-acetylgalactosamine diphosphorylase / glucosamine-1-phosphate N-acetyltransferase / galactosamine-1-phosphate N-acetyltransferase: K1720_09670.

## Propanoyl-CoA metabolism, propanoyl-CoA => succinyl-CoA (module M00741, partly present)
Step 1: Propanoyl-CoA <=> (S)-Methylmalonyl-CoA. Reaction R01859. No gene is listed for this step.
Step 2: (S)-Methylmalonyl-CoA <=> (R)-Methylmalonyl-CoA. (R)-Methylmalonyl-CoA <=> (S)-Methylmalonyl-CoA (R02765, EC 5.1.99.1). Catalysed by methylmalonyl-CoA/ethylmalonyl-CoA epimerase: mce (K1720_10095).
Step 3: (R)-Methylmalonyl-CoA <=> Succinyl-CoA (R00833, EC 5.4.99.2). Catalysed by methylmalonyl-CoA mutase, N-terminal domain: K1720_07185; methylmalonyl-CoA mutase, C-terminal domain: K1720_10105.

## Glycogen degradation, glycogen => glucose-6P (module M00855, partly present)
Step 1: Starch <=> D-Glucose 1-phosphate. Starch + Orthophosphate <=> Amylose + D-Glucose 1-phosphate (R02111, EC 2.4.1.1). Catalysed by glycogen phosphorylase: glgP (K1720_09715); 4-alpha-glucanotransferase: jtg (K1720_05400).
Step 2: D-Glucose 1-phosphate <=> D-Glucose 6-phosphate (R08639, EC 5.4.2.2). Catalysed by phosphomannomutase / phosphoglucomutase: glmM.

## Further reactions
* Acetoacetyl-[acp] <=> (3R)-3-Hydroxybutanoyl-[acyl-carrier protein]. (3R)-3-Hydroxybutanoyl-[acyl-carrier protein] + NADP+ <=> Acetoacetyl-[acp] + NADPH + H+ (R04533, EC 1.1.1.100). Catalysed by 3-oxoacyl-[acyl-carrier protein] reductase: K1720_06645.
* 3-Oxohexanoyl-[acp] <=> (3R)-3-Hydroxyhexanoyl-[acyl-carrier protein]. (3R)-3-Hydroxyhexanoyl-[acyl-carrier protein] + NADP+ <=> 3-Oxohexanoyl-[acp] + NADPH + H+ (R04953, EC 1.1.1.100). Catalysed by 3-oxoacyl-[acyl-carrier protein] reductase: K1720_06645.
* 3-Oxooctanoyl-[acp] <=> (3R)-3-Hydroxyoctanoyl-[acyl-carrier protein]. (3R)-3-Hydroxyoctanoyl-[acyl-carrier protein] + NADP+ <=> 3-Oxooctanoyl-[acp] + NADPH + H+ (R04536, EC 1.1.1.100). Catalysed by 3-oxoacyl-[acyl-carrier protein] reductase: K1720_06645.
* 3-Oxodecanoyl-[acp] <=> (3R)-3-Hydroxydecanoyl-[acyl-carrier protein]. (3R)-3-Hydroxydecanoyl-[acyl-carrier protein] + NADP+ <=> 3-Oxodecanoyl-[acp] + NADPH (R04534, EC 1.1.1.100). Catalysed by 3-oxoacyl-[acyl-carrier protein] reductase: K1720_06645.
* 3-Oxododecanoyl-[acp] <=> (3R)-3-Hydroxydodecanoyl-[acyl-carrier protein]. (3R)-3-Hydroxydodecanoyl-[acyl-carrier protein] + NADP+ <=> 3-Oxododecanoyl-[acp] + NADPH + H+ (R04964, EC 1.1.1.100). Catalysed by 3-oxoacyl-[acyl-carrier protein] reductase: K1720_06645.
* 3-Oxotetradecanoyl-[acp] <=> (3R)-3-Hydroxytetradecanoyl-[acyl-carrier protein]. (3R)-3-Hydroxytetradecanoyl-[acyl-carrier protein] + NADP+ <=> 3-Oxotetradecanoyl-[acp] + NADPH + H+ (R04566, EC 1.1.1.100). Catalysed by 3-oxoacyl-[acyl-carrier protein] reductase: K1720_06645.
* 3-Oxohexadecanoyl-[acp] <=> (3R)-3-Hydroxypalmitoyl-[acyl-carrier protein]. (3R)-3-Hydroxypalmitoyl-[acyl-carrier protein] + NADP+ <=> 3-Oxohexadecanoyl-[acp] + NADPH + H+ (R04543, EC 1.1.1.100). Catalysed by 3-oxoacyl-[acyl-carrier protein] reductase: K1720_06645.
* 3-Oxohexanoyl-CoA <=> Butanoyl-CoA + Acetyl-CoA. Acetyl-CoA + Butanoyl-CoA <=> CoA + 3-Oxohexanoyl-CoA (R01177, EC 2.3.1.9). Catalysed by acetyl-CoA C-acetyltransferase: K1720_07140.
* 2-Hydroxymuconate <=> gamma-Oxalocrotonate (R03966, EC 5.3.2.6). Catalysed by 4-oxalocrotonate tautomerase: K1720_03925.
* 2-Hydroxy-5-methyl-cis,cis-muconate <=> 2-Oxo-5-methyl-cis-muconate (R05389, EC 5.3.2.6). Catalysed by 4-oxalocrotonate tautomerase: K1720_03925.
* Dolichyl phosphate <=> N-Acetyl-D-glucosaminyldiphosphodolichol. UDP-N-acetyl-alpha-D-glucosamine + Dolichyl phosphate <=> UMP + N-Acetyl-D-glucosaminyldiphosphodolichol (R05969, EC 2.7.8.15). Catalysed by UDP-N-acetylglucosamine--dolichyl-phosphate N-acetylglucosaminephosphotransferase: K1720_09465.
* Acetyl-CoA <=> Pyruvate. 2 Reduced ferredoxin + Acetyl-CoA + CO2 + 2 H+ <=> 2 Oxidized ferredoxin + Pyruvate + CoA (R01196, EC 1.2.7.1, 1.2.7.11). Catalysed by pyruvate ferredoxin oxidoreductase alpha subunit: porA (K1720_09990); pyruvate ferredoxin oxidoreductase beta subunit: K1720_09985; pyruvate ferredoxin oxidoreductase delta subunit: K1720_09995; 2-oxoglutarate/2-oxoacid ferredoxin oxidoreductase subunit alpha: K1720_02280, K1720_10530, K1720_10545; 2-oxoglutarate/2-oxoacid ferredoxin oxidoreductase subunit beta: K1720_02275, K1720_10525, K1720_10540; 2-oxoisovalerate/pyruvate ferredoxin oxidoreductase gamma subunit: K1720_10015.
* Pyruvate <=> Phosphoenolpyruvate. ATP + Pyruvate + H2O <=> AMP + Phosphoenolpyruvate + Orthophosphate (R00199, EC 2.7.9.2). Catalysed by pyruvate, water dikinase: ppsA (K1720_04485).
* Pyruvate <=> Oxaloacetate. ATP + Pyruvate + HCO3- <=> ADP + Orthophosphate + Oxaloacetate (R00344, EC 6.4.1.1). Catalysed by pyruvate carboxylase subunit B: oadA (K1720_04230).
* Succinyl-CoA <=> 2-Oxoglutarate. 2 Reduced ferredoxin + Succinyl-CoA + CO2 + 2 H+ <=> 2 Oxidized ferredoxin + 2-Oxoglutarate + CoA (R01197, EC 1.2.7.11, 1.2.7.3). Catalysed by 2-oxoglutarate/2-oxoacid ferredoxin oxidoreductase subunit alpha: K1720_02280, K1720_10530, K1720_10545; 2-oxoglutarate/2-oxoacid ferredoxin oxidoreductase subunit beta: K1720_02275, K1720_10525, K1720_10540; 2-oxoglutarate ferredoxin oxidoreductase subunit delta: K1720_10550; 2-oxoglutarate ferredoxin oxidoreductase subunit gamma: K1720_10520, K1720_10535.
* (2S)-Ethylmalonyl-CoA <=> (2R)-Ethylmalonyl-CoA (R09979, EC 5.1.99.1). Catalysed by methylmalonyl-CoA/ethylmalonyl-CoA epimerase: mce.
* 2-Oxoglutarate <=> L-Glutamate. L-Glutamate + NADP+ + H2O <=> 2-Oxoglutarate + Ammonia + NADPH + H+ (R00248, EC 1.4.1.13, 1.4.1.3). Catalysed by glutamate dehydrogenase (NAD(P)+): K1720_08685; glutamate synthase (NADPH) small chain: gltA (K1720_07820).
* CO2 + D-Ribulose 1,5-bisphosphate <=> 3-Phospho-D-glycerate. D-Ribulose 1,5-bisphosphate + CO2 + H2O <=> 2 3-Phospho-D-glycerate (R00024, EC 4.1.1.39). Catalysed by ribulose-bisphosphate carboxylase large chain: rbcL.
* D-Erythrose 4-phosphate + Glycerone phosphate <=> Sedoheptulose 1,7-bisphosphate. Sedoheptulose 1,7-bisphosphate <=> Glycerone phosphate + D-Erythrose 4-phosphate (R01829, EC 4.1.2.13). Catalysed by fructose-bisphosphate aldolase, class I: K1720_04225.
* 6-(Hydroxymethyl)-7,8-dihydropterin <=> 6-Hydroxymethyl-7,8-dihydropterin diphosphate. ATP + 6-(Hydroxymethyl)-7,8-dihydropterin <=> AMP + 6-Hydroxymethyl-7,8-dihydropterin diphosphate (R03503, EC 2.7.6.3). Catalysed by 2-amino-4-hydroxy-6-hydroxymethyldihydropteridine diphosphokinase: K1720_08330.
* 6-(Hydroxymethyl)-7,8-dihydropterin <=> Dihydropteroate. 6-(Hydroxymethyl)-7,8-dihydropterin + 4-Aminobenzoate <=> Dihydropteroate + H2O (R03066, EC 2.5.1.15). Catalysed by dihydropteroate synthase: folP (K1720_06475).
* 6-Hydroxymethyl-7,8-dihydropterin diphosphate <=> Dihydropteroate. 6-Hydroxymethyl-7,8-dihydropterin diphosphate + 4-Aminobenzoate <=> Diphosphate + Dihydropteroate (R03067, EC 2.5.1.15). Catalysed by dihydropteroate synthase: folP.
* 5'-Methylthioadenosine <=> S-Methyl-5-thio-D-ribose 1-phosphate. 5'-Methylthioadenosine + Orthophosphate <=> Adenine + S-Methyl-5-thio-D-ribose 1-phosphate (R01402, EC 2.4.2.28). Catalysed by 5'-methylthioadenosine phosphorylase: K1720_02640.
* S-Methyl-5-thio-D-ribose 1-phosphate <=> S-Methyl-5-thio-D-ribulose 1-phosphate (R04420, EC 5.3.1.23). Catalysed by methylthioribose-1-phosphate isomerase: K1720_10470.
* L-2-Aminoadipate <=> 2-Oxoadipate. L-2-Aminoadipate + 2-Oxoglutarate <=> 2-Oxoadipate + L-Glutamate (R01939, EC 2.6.1.39). Catalysed by 2-aminoadipate transaminase: K1720_05875, K1720_09505.
* Hydrogenobyrinate a,c diamide <=> Cob(II)yrinate a,c diamide. Hydrogenobyrinate a,c diamide + Cobalt ion + ATP + H2O <=> Cob(II)yrinate a,c diamide + Orthophosphate + ADP + H+ (R05227, EC 6.6.1.2). Catalysed by cobaltochelatase CobN: cobN (K1720_07265).
* alpha-D-Glucose 6-phosphate <=> beta-D-Glucose 6-phosphate (R02739, EC 5.3.1.9). Catalysed by glucose-6-phosphate isomerase, archaeal: pgiA.
* L-Glutamate <=> L-Glutamyl-tRNA(Glu). tRNA(Glu) + L-Glutamate + ATP <=> L-Glutamyl-tRNA(Glu) + Diphosphate + AMP (R05578, EC 6.1.1.17). Catalysed by glutamyl-tRNA synthetase: K1720_05805.
* 2-Phosphoglycolate <=> Glycolate. 2-Phosphoglycolate + H2O <=> Glycolate + Orthophosphate (R01334, EC 3.1.3.18). Catalysed by phosphoglycolate phosphatase: K1720_05305; phosphoglycolate phosphatase: K1720_03180.
* Glyoxylate + L-Glutamate <=> 2-Oxoglutarate + Glycine. Glycine + 2-Oxoglutarate <=> Glyoxylate + L-Glutamate (R00372, EC 2.6.1.-). Catalysed by 2-aminoadipate transaminase: K1720_05875, K1720_09505; glyoxylate aminotransferase: K1720_10370.
* Glyoxylate <=> Glycine. L-Alanine + Glyoxylate <=> Pyruvate + Glycine (R00369, EC 2.6.1.-). Catalysed by 2-aminoadipate transaminase: K1720_05875, K1720_09505; glyoxylate aminotransferase: K1720_10370.
* 3-Ketoglutaryl-[acp] methyl ester <=> 3-Hydroxyglutaryl-[acp] methyl ester. 3-Ketoglutaryl-[acp] methyl ester + NADPH + H+ <=> 3-Hydroxyglutaryl-[acp] methyl ester + NADP+ (R10116, EC 1.1.1.100). Catalysed by 3-oxoacyl-[acyl-carrier protein] reductase: K1720_06645.
* 3-Ketopimeloyl-[acp] methyl ester <=> 3-Hydroxypimeloyl-[acp] methyl ester. 3-Ketopimeloyl-[acp] methyl ester + NADPH + H+ <=> 3-Hydroxypimeloyl-[acp] methyl ester + NADP+ (R10120, EC 1.1.1.100). Catalysed by 3-oxoacyl-[acyl-carrier protein] reductase: K1720_06645.
* FMN <=> FAD. ATP + FMN <=> Diphosphate + FAD (R00161, EC 2.7.7.2). Catalysed by FAD synthetase: K1720_09775.
* 4-Hydroxy-3-polyprenylbenzoate <=> 2-Polyprenylphenol. 2-Polyprenylphenol + CO2 <=> 4-Hydroxy-3-polyprenylbenzoate (R04985, EC 4.1.1.98). Catalysed by flavin prenyltransferase: K1720_05670.
* L-Aspartate 4-semialdehyde <=> (2S,4S)-4-Hydroxy-2,3,4,5-tetrahydrodipicolinate. L-Aspartate 4-semialdehyde + Pyruvate <=> (2S,4S)-4-Hydroxy-2,3,4,5-tetrahydrodipicolinate + H2O (R10147, EC 4.3.3.7). Catalysed by 4-hydroxy-tetrahydrodipicolinate synthase: K1720_02410, dapA (K1720_10390).
* N-Succinyl-LL-2,6-diaminoheptanedioate <=> LL-2,6-Diaminoheptanedioate. N-Succinyl-LL-2,6-diaminoheptanedioate + H2O <=> Succinate + LL-2,6-Diaminoheptanedioate (R02734, EC 3.5.1.18). Catalysed by succinyl-diaminopimelate desuccinylase: K1720_01700, K1720_03920.
* Cob(II)yrinate a,c diamide <=> Adenosyl cobyrinate a,c diamide. 2 ATP + 2 Cob(II)yrinate a,c diamide + [Reduced NADPH---hemoprotein reductase] <=> 2 Triphosphate + 2 Adenosyl cobyrinate a,c diamide + [Oxidized NADPH---hemoprotein reductase] (R12184, EC 2.5.1.17). Catalysed by cob(I)alamin adenosyltransferase: K1720_05840; cob(I)alamin adenosyltransferase: cobO (K1720_07700).
* Oxaloacetate <=> L-Aspartate. L-Aspartate + 2-Oxoglutarate <=> Oxaloacetate + L-Glutamate (R00355, EC 2.6.1.1). Catalysed by aspartate aminotransferase: K1720_09755.
* N-Acetyl-L-citrulline <=> L-Citrulline. N-Acetyl-L-citrulline + H2O <=> Acetate + L-Citrulline (R09107, EC 3.5.1.16). Catalysed by acetylornithine deacetylase: K1720_10450.
* Indoleglycerol phosphate <=> Indole. Indoleglycerol phosphate <=> Indole + D-Glyceraldehyde 3-phosphate (R02340, EC 4.2.1.20). Catalysed by tryptophan synthase beta chain: K1720_00720.
* 7,8-Dihydroneopterin 3'-triphosphate <=> 6-Carboxy-5,6,7,8-tetrahydropterin. 7,8-Dihydroneopterin 3'-triphosphate + H2O <=> 6-Carboxy-5,6,7,8-tetrahydropterin + Acetaldehyde + Triphosphate (R09959, EC 4.1.2.50). Catalysed by 6-pyruvoyltetrahydropterin/6-carboxytetrahydropterin synthase: K1720_06890.
* 6-Carboxy-5,6,7,8-tetrahydropterin <=> 7-Carboxy-7-carbaguanine. 6-Carboxy-5,6,7,8-tetrahydropterin <=> 7-Carboxy-7-carbaguanine + Ammonia (R10002, EC 4.3.99.3). Catalysed by 7-carboxy-7-deazaguanine synthase: K1720_07465.
* 7-Carboxy-7-carbaguanine <=> 7-Cyano-7-carbaguanine. 2 ATP + Ammonia + 7-Carboxy-7-carbaguanine <=> 2 AMP + 2 Diphosphate + 7-Cyano-7-carbaguanine (R09978, EC 6.3.4.20). Catalysed by 7-cyano-7-deazaguanine synthase: queC (K1720_08870).
* CO2 <=> CO. CO + H2O + 2 Oxidized ferredoxin <=> CO2 + 2 Reduced ferredoxin + 2 H+ (R07157, EC 1.2.7.4). Catalysed by anaerobic carbon-monoxide dehydrogenase iron sulfur subunit: K1720_00765.
* D-Glyceraldehyde 3-phosphate <=> 3-Phospho-D-glycerate. D-Glyceraldehyde 3-phosphate + NADP+ + H2O <=> 3-Phospho-D-glycerate + NADPH + H+ (R01058, EC 1.2.1.90). Catalysed by glyceraldehyde-3-phosphate dehydrogenase [NAD(P)+]: K1720_01165.
* D-Glyceraldehyde 3-phosphate <=> 3-Phospho-D-glycerate. D-Glyceraldehyde 3-phosphate + NAD+ + H2O <=> 3-Phospho-D-glycerate + NADH + H+ (R10860, EC 1.2.1.90). Catalysed by glyceraldehyde-3-phosphate dehydrogenase [NAD(P)+]: K1720_01165.
* IMP <=> Inosine. IMP + H2O <=> Inosine + Orthophosphate (R01126, EC 3.1.3.5). Catalysed by 5'/3'-nucleotidase: surE (K1720_10565).
* AMP <=> Adenosine. AMP + H2O <=> Adenosine + Orthophosphate (R00183, EC 3.1.3.5). Catalysed by 5'/3'-nucleotidase: surE.
* Maleic acid <=> Fumarate (R01087, EC 5.2.1.1). Catalysed by maleate isomerase: K1720_09190.
* L-Threonine <=> 2-Oxobutanoate. L-Threonine <=> 2-Oxobutanoate + Ammonia (R00996, EC 4.3.1.19). Catalysed by threonine dehydratase: K1720_07620.
* 7,8-Dihydroneopterin 3'-triphosphate <=> 6-Pyruvoyltetrahydropterin. 7,8-Dihydroneopterin 3'-triphosphate <=> 6-Pyruvoyltetrahydropterin + Triphosphate (R04286, EC 4.2.3.12). Catalysed by 6-pyruvoyltetrahydropterin/6-carboxytetrahydropterin synthase: K1720_06890.
* L-Tyrosine <=> Tyramine. L-Tyrosine <=> Tyramine + CO2 (R00736, EC 4.1.1.25). Catalysed by tyrosine decarboxylase / aspartate 1-decarboxylase: mfnA (K1720_05430).
* Ammonia <=> L-Glutamine. ATP + L-Glutamate + Ammonia <=> ADP + Orthophosphate + L-Glutamine (R00253, EC 6.3.1.2). Catalysed by glutamine synthetase: glnA (K1720_01615).
* Indoleglycerol phosphate <=> L-Tryptophan. L-Serine + Indoleglycerol phosphate <=> L-Tryptophan + D-Glyceraldehyde 3-phosphate + H2O (R02722, EC 4.2.1.20). Catalysed by tryptophan synthase beta chain: K1720_00720.
* (2R)-3-Sulfolactate <=> 3-Sulfopyruvate. (2R)-3-Sulfolactate + NAD+ <=> 3-Sulfopyruvate + NADH + H+ (R07136, EC 1.1.1.37). Catalysed by malate dehydrogenase: K1720_00795.
* N-Acetylornithine <=> L-Ornithine. N-Acetylornithine + H2O <=> Acetate + L-Ornithine (R00669, EC 3.5.1.16). Catalysed by acetylornithine deacetylase: K1720_10450.
* D-Glyceraldehyde <=> D-Glycerate. D-Glyceraldehyde + H2O + Oxidized ferredoxin <=> D-Glycerate + H+ + Reduced ferredoxin (R08571, EC 1.2.7.5). Catalysed by aldehyde:ferredoxin oxidoreductase: K1720_00760, K1720_00770, K1720_05080, K1720_05525.
* L-Tyrosine <=> 3-(4-Hydroxyphenyl)pyruvate. L-Tyrosine + 2-Oxoglutarate <=> 3-(4-Hydroxyphenyl)pyruvate + L-Glutamate (R00734, EC 2.6.1.1, 2.6.1.9). Catalysed by aspartate aminotransferase: K1720_09755; histidinol-phosphate aminotransferase: hisC.
* L-Aspartate <=> beta-Alanine. L-Aspartate <=> beta-Alanine + CO2 (R00489, EC 4.1.1.11). Catalysed by tyrosine decarboxylase / aspartate 1-decarboxylase: mfnA.
* Dephospho-CoA <=> CoA. ATP + Dephospho-CoA <=> ADP + CoA (R00130, EC 2.7.1.24). Catalysed by dephospho-CoA kinase: K1720_03995.
* L-Serine <=> Pyruvate. L-Serine <=> Pyruvate + Ammonia (R00220, EC 4.3.1.19). Catalysed by threonine dehydratase: K1720_07620.
* D-Glucose 1-phosphate <=> dTDP-glucose. dTTP + D-Glucose 1-phosphate <=> Diphosphate + dTDP-glucose (R02328, EC 2.7.7.24). Catalysed by glucose-1-phosphate thymidylyltransferase: K1720_02820; UDP-N-acetylglucosamine diphosphorylase / glucose-1-phosphate thymidylyltransferase / UDP-N-acetylgalactosamine diphosphorylase / glucosamine-1-phosphate N-acetyltransferase / galactosamine-1-phosphate N-acetyltransferase: K1720_09670.
* UDP-2-acetamido-3-amino-2,3-dideoxy-alpha-D-glucuronate <=> UDP-2,3-diacetamido-2,3-dideoxy-alpha-D-glucuronate. Acetyl-CoA + UDP-2-acetamido-3-amino-2,3-dideoxy-alpha-D-glucuronate <=> CoA + UDP-2,3-diacetamido-2,3-dideoxy-alpha-D-glucuronate (R10100, EC 2.3.1.201). Catalysed by UDP-2-acetamido-3-amino-2,3-dideoxy-glucuronate N-acetyltransferase: K1720_02880, K1720_03060.
* UDP-2,3-diacetamido-2,3-dideoxy-alpha-D-glucuronate <=> UDP-2,3-diacetamido-2,3-dideoxy-alpha-D-mannuronate (R09600, EC 5.1.3.23). Catalysed by UDP-GlcNAc3NAcA epimerase: wecB (K1720_03030).
* 1D-myo-Inositol 3-phosphate <=> myo-Inositol. 1D-myo-Inositol 3-phosphate + H2O <=> myo-Inositol + Orthophosphate (R01187, EC 3.1.3.25). Catalysed by myo-inositol-1(or 4)-monophosphatase: K1720_06785.
* (S)-1-Pyrroline-5-carboxylate <=> L-Proline. L-Proline + NADP+ <=> (S)-1-Pyrroline-5-carboxylate + NADPH + H+ (R01251, EC 1.5.1.2). Catalysed by pyrroline-5-carboxylate reductase: proC (K1720_06175).
* UDP-alpha-D-galactose <=> UDP-glucose. UDP-glucose <=> UDP-alpha-D-galactose (R00291, EC 5.1.3.2). Catalysed by UDP-glucose 4-epimerase: K1720_02815.
* (S)-1-Pyrroline-5-carboxylate <=> L-Proline. L-Proline + NAD+ <=> (S)-1-Pyrroline-5-carboxylate + NADH + H+ (R01248, EC 1.5.1.2). Catalysed by pyrroline-5-carboxylate reductase: proC.
* GMP <=> Guanosine. GMP + H2O <=> Guanosine + Orthophosphate (R01227, EC 3.1.3.5). Catalysed by 5'/3'-nucleotidase: surE.
* Phenylpyruvate <=> L-Phenylalanine. L-Phenylalanine + 2-Oxoglutarate <=> Phenylpyruvate + L-Glutamate (R00694, EC 2.6.1.1, 2.6.1.9). Catalysed by aspartate aminotransferase: K1720_09755; histidinol-phosphate aminotransferase: hisC.
* 4-Aminobutanoate <=> Succinate semialdehyde. 4-Aminobutanoate + 2-Oxoglutarate <=> Succinate semialdehyde + L-Glutamate (R01648, EC 2.6.1.19). Catalysed by 4-aminobutyrate aminotransferase: K1720_02745, K1720_08160, K1720_08845.
* alpha-D-Glucose 6-phosphate <=> D-Glucose 1-phosphate. D-Glucose 1-phosphate <=> alpha-D-Glucose 6-phosphate (R00959, EC 5.4.2.2). Catalysed by phosphomannomutase / phosphoglucomutase: glmM.
* Ubiquinone + NADH + H+ => Ubiquinol + NAD+. Ubiquinone + NADH + H+ + 4 H+ <=> Ubiquinol + NAD+ + 4 H+ (R11945, EC 7.1.1.2). Catalysed by NADH-quinone oxidoreductase subunit B: K1720_02310; NADH-quinone oxidoreductase subunit C: K1720_02305; NADH-quinone oxidoreductase subunit D: K1720_02300; NADH-quinone oxidoreductase subunit H: K1720_02315; NADH-quinone oxidoreductase subunit I: nuoI (K1720_02295); NADH-quinone oxidoreductase subunit M: K1720_02320.
* D-Ribose 5-phosphate <=> 5-Phospho-alpha-D-ribose 1-diphosphate. ATP + D-Ribose 5-phosphate <=> AMP + 5-Phospho-alpha-D-ribose 1-diphosphate (R01049, EC 2.7.6.1). Catalysed by ribose-phosphate pyrophosphokinase: K1720_03640.
* ADP + Orthophosphate <=> ATP + H2O. ATP + H2O <=> ADP + Orthophosphate (R00086, EC 3.6.1.15). Catalysed by nucleoside-triphosphatase: K1720_10480.
